iCEL1314 (mxl6w94/C.elegans-longevity-simulation): Selenocompound metabolism
Organism: Caenorhabditis elegans
8 reactions and 11 genes.
The model file names no subsystems; reactions are grouped by the subsystem or pathway that their identifiers have in BiGG, VMH, KEGG or MetaCyc, so a group may be only a fragment of its pathway.

reaction | equation | compartment | EC | gene rule | PMID
Selenomethionine methanethiol-lyase (deaminating) | H2O + Selenomethionine <=> 2-Oxobutanoate + Ammonium + Methylselenol + H+ | cytosol | 4.4.1.1 | cbl-1 or cth-1 or cth-2 | -
ATP:selenate adenylyltransferase | Selenate + H+ + ATP => Adenylylselenate + Diphosphate | cytosol | 2.7.7.4 | pps-1 | -
L-selenocysteine selenide-lyase (L-alanine-forming) | Selenocysteine + Pyridoxine 5'-phosphate <=> Selenide + Pyridoxal 5'-phosphate + L-Alanine + H+ | cytosol | 4.4.1.16 | scly-1 | -
Hydrogen selenide:NADP+ oxidoreductase | Selenide + 3 NADP+ + 3 H2O <=> 3 NADPH + Selenite + 4 H+ | cytosol | 1.8.1.9 | trxr-1 | -
ATP:selenide, water phosphotransferase | H2O + ATP + Selenide => Selenophosphate + AMP + Phosphate | cytosol | 2.7.9.3 | seld-1 | -
selenophosphate:O-phospho-L-seryl-tRNA(Sec) selenium transferase | O-Phosphoseryl-tRNA(Sec) + Selenophosphate <=> Diphosphate + H+ + L-Selenocysteinyl-tRNA(Sec) | cytosol | 2.9.1.2 | secs-1 | -
S-adenosyl-L-methionine:hydrogen-selenide Se-methyltransferase | S-Adenosyl-L-methionine + Selenide => Methylselenol + S-Adenosyl-L-homocysteine + H+ | cytosol | 2.1.1.- | nsun-5 or mett-10 | -
L-seryl-tRNA(Sec) kinase | L-Seryl-tRNA(Sec) + ATP <=> ADP + O-Phosphoseryl-tRNA(Sec) | cytosol | 2.7.1.164 | pstk-1 | -